SRR9206066.asm1 (Gibbons-Lab/2021_microbiome_course_data): Alginate biosynthesis
Organism: an organism or community that the file does not name
4 reactions and 2 genes.
The model file names no subsystems; reactions are grouped by the subsystem or pathway that their identifiers have in BiGG, VMH, KEGG or MetaCyc, so a group may be only a fragment of its pathway.

1. GDP mannose 6 dehydrogenase
   GDP-D-mannose + H2O + 2 NAD+ => GDP D mannuronate + 3 H+ + 2 NADH  (cytosol)
   Genes: k141_38_47

2. Prealginate biosynthesis from KT2440
   5 GDP D mannuronate [cytosol] + H2O [cytosol] => 5 GDP [cytosol] + 5 H+ [periplasm] + Prealginate KT2440 beta 1 4 linked copolymers of beta D mannuronic acid 5 units [periplasm]

3. O Acetylation of Alginate  5 units   acetyl coa dependent
   5 Acetyl-CoA [cytosol] + Prealginate KT2440 beta 1 4 linked copolymers of beta D mannuronic acid 5 units [periplasm] => Alginate 5 units of D mannuronate completelly acetylated [periplasm] + 5 CoA [cytosol]
   Genes: k141_29_95

4. Alginate secretion  AlgE dependent
   Alginate 5 units of D mannuronate completelly acetylated [periplasm] => Alginate 5 units of D mannuronate completelly acetylated [extracellular space]

Genes: k141_29_95, k141_38_47